A KEGG organism pathway
Organism: Anoxybacillus sp. B7M1 (Prokaryotes > Bacteria > Bacilli > Anoxybacillus)
Genes are placed on KEGG's reference pathway by orthology. The organism may not use every step.

Reaction sequence 1
1) D-Fructose 6-phosphate + D-Glyceraldehyde 3-phosphate <=> D-Erythrose 4-phosphate + D-Xylulose 5-phosphate (R01067, EC 2.2.1.1). Catalysed by transketolase: tkt (GFC29_540), GFC29_883, GFC29_884.
2) D-Erythrose 4-phosphate + D-Fructose 6-phosphate <=> Sedoheptulose 7-phosphate + D-Glyceraldehyde 3-phosphate. Sedoheptulose 7-phosphate + D-Glyceraldehyde 3-phosphate <=> D-Erythrose 4-phosphate + D-Fructose 6-phosphate (R08575, EC 2.2.1.2). Catalysed by transaldolase: fsa (GFC29_2640).
3) Sedoheptulose 7-phosphate + D-Glyceraldehyde 3-phosphate <=> D-Ribose 5-phosphate + D-Xylulose 5-phosphate (R01641, EC 2.2.1.1). Catalysed by transketolase: tkt, GFC29_883, GFC29_884.
4) D-Xylulose 5-phosphate <=> D-Ribulose 5-phosphate. D-Ribulose 5-phosphate <=> D-Xylulose 5-phosphate (R01529, EC 5.1.3.1). Catalysed by ribulose-phosphate 3-epimerase: rpe (GFC29_349), rpe (GFC29_1284).
5) D-Ribulose 5-phosphate <=> D-Ribose 5-phosphate. D-Ribose 5-phosphate <=> D-Ribulose 5-phosphate (R01056, EC 5.3.1.6). Catalysed by ribose 5-phosphate isomerase B: rpiB (GFC29_2621).

Reaction sequence 2
1) D-Ribulose 5-phosphate + Formaldehyde <=> D-arabino-Hex-3-ulose 6-phosphate (R05338, EC 4.1.2.43). Catalysed by 3-hexulose-6-phosphate synthase: GFC29_964.
2) D-arabino-Hex-3-ulose 6-phosphate <=> D-Fructose 6-phosphate (R05339, EC 5.3.1.27). Catalysed by 6-phospho-3-hexuloisomerase: hxlB (GFC29_963).
3) D-Fructose 6-phosphate => D-Fructose 1,6-bisphosphate. ATP + D-Fructose 6-phosphate <=> ADP + D-Fructose 1,6-bisphosphate (R00756, EC 2.7.1.11). Catalysed by 6-phosphofructokinase 1: pfkA (GFC29_2023).
4) D-Fructose 1,6-bisphosphate <=> D-Glyceraldehyde 3-phosphate. D-Fructose 1,6-bisphosphate <=> Glycerone phosphate + D-Glyceraldehyde 3-phosphate (R01068, EC 4.1.2.13). Catalysed by fructose-bisphosphate aldolase, class II: fba (GFC29_2641), GFC29_1346.

Reaction sequence 3 (genes listed for only part of it)
1) beta-D-Glucose 6-phosphate => D-Glucono-1,5-lactone 6-phosphate. beta-D-Glucose 6-phosphate + NADP+ <=> D-Glucono-1,5-lactone 6-phosphate + NADPH + H+ (R02736, EC 1.1.1.363, 1.1.1.49). Catalysed by glucose-6-phosphate 1-dehydrogenase: zwf (GFC29_1604). Alternatively: beta-D-Glucose 6-phosphate + NAD+ <=> D-Glucono-1,5-lactone 6-phosphate + NADH + H+ (R10907, EC 1.1.1.363). Catalysed by glucose-6-phosphate 1-dehydrogenase: zwf.
2) D-Glucono-1,5-lactone 6-phosphate => 6-Phospho-D-gluconate. Reaction R02035. No gene is listed for this step.
3) 6-Phospho-D-gluconate => D-Ribulose 5-phosphate. 6-Phospho-D-gluconate + NADP+ <=> D-Ribulose 5-phosphate + CO2 + NADPH + H+ (R01528, EC 1.1.1.44). Catalysed by 6-phosphogluconate dehydrogenase: gnd (GFC29_1608). Alternatively: 6-Phospho-D-gluconate + NAD+ <=> D-Ribulose 5-phosphate + CO2 + NADH + H+ (R10221, EC 1.1.1.343). Catalysed by 6-phosphogluconate dehydrogenase: gnd.
4) D-Ribulose 5-phosphate <=> D-Xylulose 5-phosphate. Reaction R01529 (rpe), as in step 4 of reaction sequence 1.
5) From the product of step 3: D-Ribulose 5-phosphate <=> D-Ribose 5-phosphate. Reaction R01056 (rpiB), as in step 5 of reaction sequence 1.
6) D-Ribose 5-phosphate + D-Xylulose 5-phosphate <=> Sedoheptulose 7-phosphate + D-Glyceraldehyde 3-phosphate. Reaction R01641 (tkt, GFC29_883, GFC29_884), as in step 3 of reaction sequence 1.
7) Sedoheptulose 7-phosphate + D-Glyceraldehyde 3-phosphate <=> D-Erythrose 4-phosphate + D-Fructose 6-phosphate. Reaction R08575 (fsa), as in step 2 of reaction sequence 1.
8) D-Erythrose 4-phosphate + D-Xylulose 5-phosphate <=> D-Fructose 6-phosphate + D-Glyceraldehyde 3-phosphate. Reaction R01067 (tkt, GFC29_883, GFC29_884), as in step 1 of reaction sequence 1.
9) D-Fructose 6-phosphate <=> alpha-D-Glucose 6-phosphate. alpha-D-Glucose 6-phosphate <=> D-Fructose 6-phosphate (R13199, EC 5.3.1.9). Catalysed by glucose-6-phosphate isomerase: pgi (GFC29_2189).
10) alpha-D-Glucose 6-phosphate <=> beta-D-Glucose 6-phosphate (R02739, EC 5.3.1.9). Catalysed by glucose-6-phosphate isomerase: pgi.

Further reactions
  2-Dehydro-3-deoxy-6-phospho-D-gluconate <=> D-Glyceraldehyde 3-phosphate + Pyruvate (R05605, EC 4.1.2.14). Catalysed by 2-dehydro-3-deoxyphosphogluconate aldolase / (4S)-4-hydroxy-2-oxoglutarate aldolase: eda (GFC29_597).
  D-Ribose 5-phosphate <=> 5-Phospho-alpha-D-ribose 1-diphosphate. ATP + D-Ribose 5-phosphate <=> AMP + 5-Phospho-alpha-D-ribose 1-diphosphate (R01049, EC 2.7.6.1). Catalysed by ribose-phosphate pyrophosphokinase: prs (GFC29_2804).
  2-Dehydro-3-deoxy-D-gluconate => 2-Dehydro-3-deoxy-6-phospho-D-gluconate. ATP + 2-Dehydro-3-deoxy-D-gluconate <=> ADP + 2-Dehydro-3-deoxy-6-phospho-D-gluconate (R01541, EC 2.7.1.45). Catalysed by 2-dehydro-3-deoxygluconokinase: GFC29_598, GFC29_967.
  D-Fructose 1,6-bisphosphate => D-Fructose 6-phosphate. D-Fructose 1,6-bisphosphate + H2O <=> D-Fructose 6-phosphate + Orthophosphate (R00762, EC 3.1.3.11). Catalysed by fructose-1,6-bisphosphatase II: glpX (GFC29_2638).
  alpha-D-Glucose 6-phosphate <=> beta-D-Fructose 6-phosphate (R02740, EC 5.3.1.9). Catalysed by glucose-6-phosphate isomerase: pgi.
  D-Gluconic acid => 6-Phospho-D-gluconate. ATP + D-Gluconic acid <=> ADP + 6-Phospho-D-gluconate (R01737, EC 2.7.1.12). Catalysed by gluconokinase: GFC29_624.
  D-Ribose <=> D-Ribose 5-phosphate. ATP + D-Ribose <=> ADP + D-Ribose 5-phosphate (R01051, EC 2.7.1.15). Catalysed by ribokinase: rbsK (GFC29_2572), rbsK (GFC29_1283).
  alpha-D-Ribose 1-phosphate <=> D-Ribose 5-phosphate (R01057, EC 5.4.2.2, 5.4.2.7). Catalysed by phosphoglucomutase: pgcA (GFC29_3459); phosphopentomutase: deoB (GFC29_1583).
  2-Deoxy-D-ribose 1-phosphate <=> 2-Deoxy-D-ribose 5-phosphate (R02749, EC 5.4.2.7). Catalysed by phosphopentomutase: deoB.
  2-Deoxy-D-ribose 5-phosphate <=> D-Glyceraldehyde 3-phosphate. 2-Deoxy-D-ribose 5-phosphate <=> D-Glyceraldehyde 3-phosphate + Acetaldehyde (R01066, EC 4.1.2.4). Catalysed by deoxyribose-phosphate aldolase: deoC (GFC29_1767).
  Deoxyribose <=> 2-Deoxy-D-ribose 5-phosphate. 2-Deoxy-D-ribose 5-phosphate + ADP <=> Deoxyribose + ATP (R02750, EC 2.7.1.15). Catalysed by ribokinase: rbsK.

This pathway is Pentose phosphate pathway - Anoxybacillus sp. B7M1.
KEGG pathway anl00030
Class: Metabolism > Carbohydrate metabolism

Modules complete in this genome
  Formaldehyde assimilation, ribulose monophosphate pathway (M00345)
  PRPP biosynthesis, ribose-5P => PRPP (M00005)
  Pentose phosphate pathway, non-oxidative phase, fructose-6P => ribose-5P (M00007)
